# Degradation of aromatic compounds - Brucella ovis
KEGG pathway bov01220
Organism: Brucella ovis (Prokaryotes > Bacteria > Alphaproteobacteria > Brucella)
Genes are placed on KEGG's reference pathway by orthology. The organism may not use every step.
Class: Pathway map

## Reactions
Catechol => 2-Hydroxymuconate semialdehyde. Catechol + Oxygen <=> 2-Hydroxymuconate semialdehyde (R00816, EC 1.13.11.2). Catalysed by catechol 2,3-dioxygenase: BOV_0840.
4-Methylcatechol => 2-Hydroxy-5-methyl-cis,cis-muconic semialdehyde. 4-Methylcatechol + Oxygen <=> 2-Hydroxy-5-methyl-cis,cis-muconic semialdehyde (R05295, EC 1.13.11.2). Catalysed by catechol 2,3-dioxygenase: BOV_0840.
trans-Cinnamate => cis-3-(3-Carboxyethenyl)-3,5-cyclohexadiene-1,2-diol. trans-Cinnamate + Oxygen + NADH + H+ <=> cis-3-(3-Carboxyethenyl)-3,5-cyclohexadiene-1,2-diol + NAD+ (R06783, EC 1.14.12.19). Catalysed by 3-phenylpropionate/trans-cinnamate dioxygenase ferredoxin reductase component: BOV_A0683.
2-Hydroxy-5-carboxymethylmuconate semialdehyde => 5-Carboxymethyl-2-hydroxymuconate. 2-Hydroxy-5-carboxymethylmuconate semialdehyde + NAD+ + H2O <=> 5-Carboxymethyl-2-hydroxymuconate + NADH + H+ (R04418, EC 1.2.1.60). Catalysed by 5-carboxymethyl-2-hydroxymuconic-semialdehyde dehydrogenase: hpaE (BOV_A1064).
5-Carboxymethyl-2-hydroxymuconate <=> 5-Carboxy-2-oxohept-3-enedioate (R04379, EC 5.3.3.10). Catalysed by 5-carboxymethyl-2-hydroxymuconate isomerase: hpcD (BOV_A1065).
3,4-Dihydroxybenzoate => 3-Carboxy-cis,cis-muconate. 3,4-Dihydroxybenzoate + Oxygen <=> 3-Carboxy-cis,cis-muconate (R01631, EC 1.13.11.3). Catalysed by protocatechuate 3,4-dioxygenase, alpha subunit: pcaG (BOV_A0608).
2-Carboxy-2,5-dihydro-5-oxofuran-2-acetate => 2-Oxo-2,3-dihydrofuran-5-acetate. 2-Carboxy-2,5-dihydro-5-oxofuran-2-acetate <=> 2-Oxo-2,3-dihydrofuran-5-acetate + CO2 (R03470, EC 4.1.1.44). Catalysed by 4-carboxymuconolactone decarboxylase: pcaC (BOV_A0606).
4-Hydroxybenzoate => 3,4-Dihydroxybenzoate. 4-Hydroxybenzoate + Oxygen + NADPH + H+ <=> 3,4-Dihydroxybenzoate + NADP+ + H2O (R01298, EC 1.14.13.2). Catalysed by p-hydroxybenzoate 3-monooxygenase: pobA (BOV_A0603).
2,3-Dihydroxytoluene => 2-Hydroxy-6-keto-2,4-heptadienoate. 2,3-Dihydroxytoluene + Oxygen <=> 2-Hydroxy-6-keto-2,4-heptadienoate (R04089, EC 1.13.11.2). Catalysed by catechol 2,3-dioxygenase: BOV_0840.
Phenol => 4-Hydroxybenzoate. 4-Hydroxybenzoate <=> Phenol + CO2 (R01238, EC 4.1.1.61). Catalysed by flavin prenyltransferase: BOV_A0269.
3-Vinylcatechol => 2-Hydroxy-6-oxoocta-2,4,7-trienoate. 3-Vinylcatechol + Oxygen <=> 2-Hydroxy-6-oxoocta-2,4,7-trienoate (R05404, EC 1.13.11.2). Catalysed by catechol 2,3-dioxygenase: BOV_0840.
Phenylpropanoate => cis-3-(Carboxy-ethyl)-3,5-cyclo-hexadiene-1,2-diol. Phenylpropanoate + Oxygen + NADH + H+ <=> cis-3-(Carboxy-ethyl)-3,5-cyclo-hexadiene-1,2-diol + NAD+ (R06782, EC 1.14.12.19). Catalysed by 3-phenylpropionate/trans-cinnamate dioxygenase ferredoxin reductase component: BOV_A0683.
1-Hydroxymethylnaphthalene => 1-Naphthaldehyde. 1-Hydroxymethylnaphthalene + NAD+ <=> 1-Naphthaldehyde + NADH + H+ (R06917, EC 1.1.1.1). Catalysed by alcohol dehydrogenase, propanol-preferring: BOV_0195, BOV_1026.
(2-Naphthyl)methanol => 2-Naphthaldehyde. (2-Naphthyl)methanol + NAD+ <=> 2-Naphthaldehyde + NADH + H+ (R06927, EC 1.1.1.1). Catalysed by alcohol dehydrogenase, propanol-preferring: BOV_0195, BOV_1026.
